A KEGG organism pathway
Organism: Corynebacterium pseudotuberculosis 3/99-5 (Prokaryotes > Bacteria > Actinomycetota > Corynebacterium)
Projected from a reference pathway through KEGG orthologs, so not all of it need apply to this organism.

## Reaction sequence 1 (genes listed for only part of it)
(1) Chorismate <=> Isochorismate (R01717, EC 5.4.4.2). Catalysed by isochorismate synthase: menF (Cp3995_0916).
(2) Isochorismate => 2-Succinyl-5-enolpyruvyl-6-hydroxy-3-cyclohexene-1-carboxylate. Isochorismate + 2-Oxoglutarate <=> 2-Succinyl-5-enolpyruvyl-6-hydroxy-3-cyclohexene-1-carboxylate + CO2 (R08165, EC 2.2.1.9). Catalysed by 2-succinyl-5-enolpyruvyl-6-hydroxy-3-cyclohexene-1-carboxylate synthase: menD (Cp3995_0300).
(3) 2-Succinyl-5-enolpyruvyl-6-hydroxy-3-cyclohexene-1-carboxylate => (1R,6R)-6-Hydroxy-2-succinylcyclohexa-2,4-diene-1-carboxylate. Reaction R08166. No gene is listed for this step.
(4) (1R,6R)-6-Hydroxy-2-succinylcyclohexa-2,4-diene-1-carboxylate => 2-Succinylbenzoate. 2-Succinylbenzoate + H2O <=> (1R,6R)-6-Hydroxy-2-succinylcyclohexa-2,4-diene-1-carboxylate (R04031, EC 4.2.1.113). Catalysed by o-succinylbenzoate synthase: menC (Cp3995_0299).
(5) 2-Succinylbenzoate => 2-Succinylbenzoyl-CoA. ATP + 2-Succinylbenzoate + CoA <=> AMP + Diphosphate + 2-Succinylbenzoyl-CoA (R04030, EC 6.2.1.26). Catalysed by o-succinylbenzoate---CoA ligase: menE (Cp3995_0296).
(6) 2-Succinylbenzoyl-CoA <=> 1,4-Dihydroxy-2-naphthoyl-CoA. 2-Succinylbenzoyl-CoA <=> 1,4-Dihydroxy-2-naphthoyl-CoA + H2O (R07263, EC 4.1.3.36). Catalysed by naphthoate synthase: menB (Cp3995_0297).
(7) 1,4-Dihydroxy-2-naphthoyl-CoA => 1,4-Dihydroxy-2-naphthoate. Reaction R07262. No gene is listed for this step.
(8) 1,4-Dihydroxy-2-naphthoate + all-trans-Polyprenyl diphosphate => Demethylmenaquinol. all-trans-Polyprenyl diphosphate + 1,4-Dihydroxy-2-naphthoate <=> Demethylmenaquinol + Diphosphate + CO2 (R10757, EC 2.5.1.74). Catalysed by 1,4-dihydroxy-2-naphthoate polyprenyltransferase: menA (Cp3995_0295).
(9) Demethylmenaquinol => Menaquinol. Demethylmenaquinol + S-Adenosyl-L-methionine <=> Menaquinol + S-Adenosyl-L-homocysteine (R09736, EC 2.1.1.163). Catalysed by demethylmenaquinone methyltransferase / 2-methoxy-6-polyprenyl-1,4-benzoquinol methylase: ubiE (Cp3995_0303).

## Further reactions
2-Methoxy-6-all-trans-polyprenyl-1,4-benzoquinol => 5-Methoxy-2-methyl-3-(all-trans-polyprenyl)benzene-1,4-diol. S-Adenosyl-L-methionine + 2-Methoxy-6-all-trans-polyprenyl-1,4-benzoquinol <=> S-Adenosyl-L-homocysteine + 5-Methoxy-2-methyl-3-(all-trans-polyprenyl)benzene-1,4-diol (R09737, EC 2.1.1.201). Catalysed by demethylmenaquinone methyltransferase / 2-methoxy-6-polyprenyl-1,4-benzoquinol methylase: ubiE.
2-Polyprenyl-6-methoxy-1,4-benzoquinone + S-Adenosyl-L-methionine <=> 2-Polyprenyl-3-methyl-6-methoxy-1,4-benzoquinone + S-Adenosyl-L-homocysteine (R08774). Catalysed by demethylmenaquinone methyltransferase / 2-methoxy-6-polyprenyl-1,4-benzoquinol methylase: ubiE.

The pathway described above: Ubiquinone and other terpenoid-quinone biosynthesis - Corynebacterium pseudotuberculosis 3/99-5
KEGG pathway cpl00130
Class: Metabolism > Metabolism of cofactors and vitamins
